12918_2017_441_MOESM3_ESM (jcapels/boimmg): Pyrimidine metabolism
Organism: an organism or community that the file does not name
63 reactions and 25 genes.

- ATP + CDP → ADP + CTP in the mitochondrion. ATP:CDP phosphotransferase, mitochondria, encoded by NSV4U005778.m.23450.
- ATP + CMP → ADP + CDP in the cytoplasm. ATP:CMP phosphotransferase, encoded by NSV4U001512.m.16812 or evm.model.NODE_19954_length_56719_cov_39.322945.8 or NSV4U000722.m.15315.
- ATP + CDP → ADP + CTP in the cytoplasm. ATP:CDP phosphotransferase, encoded by NSV4U005778.m.23450.
- CTP + H2O → CDP + H+ + Phosphate in the cytoplasm. CTP phosphohydrolase, encoded by evm.model.NODE_14518_length_58774_cov_28.934870.6.
- CDP + H2O → CMP + H+ + Phosphate in the cytoplasm. CDP phosphohydrolase (EC 3.6.1.5, 3.6.1.6), encoded by evm.model.NODE_14518_length_58774_cov_28.934870.6.
- CDP + Reduced thioredoxin → dCDP + H2O + Oxidized thioredoxin in the cytoplasm. 2'-Deoxycytidine diphosphate:oxidized-thioredoxin 2'-oxidoreductase, encoded by NSV4U001064.m.15922.
- ATP + dCDP → ADP + dCTP in the cytoplasm. ATP:dCDP phosphotransferase, encoded by NSV4U005778.m.23450.
- Cytidine + dCTP → CMP + dCDP + H+ in the cytoplasm. dCTP:cytidine 5'-phosphotransferase (EC 2.7.1.48), encoded by evm.model.NODE_11607_length_184900_cov_29.551151.10 or NSV4U004677.m.21861.
- dCTP + Uridine → dCDP + H+ + UMP in the cytoplasm. dCTP:uridine 5'-phosphotransferase (EC 2.7.1.48), encoded by evm.model.NODE_11607_length_184900_cov_29.551151.10 or NSV4U004677.m.21861.
- ATP + UMP → ADP + UDP in the cytoplasm. UMP kinase (EC 2.7.4.14, 2.7.4.22, 2.7.4.4), encoded by NSV4U001512.m.16812 or evm.model.NODE_19954_length_56719_cov_39.322945.8 or NSV4U000722.m.15315.
- H2O + UMP → Phosphate + Uridine in the cytoplasm. Uridine 5'-monophosphate phosphohydrolase, encoded by evm.model.NODE_12961_length_10621_cov_25.004896.2.
- ATP + Uridine → ADP + H+ + UMP in the cytoplasm. ATP:uridine 5'-phosphotransferase, encoded by evm.model.NODE_11607_length_184900_cov_29.551151.10 or NSV4U004677.m.21861.
- Diphosphate + UMP ⇌ 5-Phospho-alpha-D-ribose 1-diphosphate + Uracil in the cytoplasm. uracil phosphoribosyltransferase, encoded by evm.model.NODE_11607_length_184900_cov_29.551151.10.
- Orotidine 5'-phosphate + Diphosphate ⇌ Orotate + 5-Phospho-alpha-D-ribose 1-diphosphate in the cytoplasm. orotate phosphoribosyltransferase, encoded by evm.model.NODE_4473_length_21500_cov_26.534931.3.
- (S)-Dihydroorotate + O2 ⇌ Hydrogen peroxide + Orotate in the cytoplasm. dihydroorotate oxidase, no gene assigned.
- dATP + Uridine → dADP + H+ + UMP in the cytoplasm. dATP:uridine 5'-phosphotransferase (EC 2.7.1.48), encoded by evm.model.NODE_11607_length_184900_cov_29.551151.10 or NSV4U004677.m.21861.
- dGTP + Uridine → dGDP + H+ + UMP in the cytoplasm. dGTP:uridine 5'-phosphotransferase (EC 2.7.1.48), encoded by evm.model.NODE_11607_length_184900_cov_29.551151.10 or NSV4U004677.m.21861.
- dTTP + Uridine → dTDP + H+ + UMP in the cytoplasm. dTTP:uridine 5'-phosphotransferase (EC 2.7.1.48), encoded by evm.model.NODE_11607_length_184900_cov_29.551151.10 or NSV4U004677.m.21861.
- ATP + dTDP → ADP + dTTP in the cytoplasm. ATP:dTDP phosphotransferase, encoded by NSV4U005778.m.23450.
- dTTP + H2O → dTDP + H+ + Phosphate in the cytoplasm. dTTP nucleotidohydrolase, encoded by evm.model.NODE_14518_length_58774_cov_28.934870.6.
- dTDP + H2O → dTMP + H+ + Phosphate in the cytoplasm. dTDP phosphohydrolase (EC 3.6.1, 3.6.1.5), encoded by evm.model.NODE_14518_length_58774_cov_28.934870.6.
- ATP + dTMP → ADP + dTDP in the cytoplasm. ATP:dTMP phosphotransferase, encoded by evm.model.NODE_9573_length_63558_cov_31.496885.4.
- dTMP + H2O → Phosphate + Thymidine in the cytoplasm. Thymidylate 5'-phosphohydrolase, encoded by evm.model.NODE_12961_length_10621_cov_25.004896.2.
- Cytidine + dTTP → CMP + dTDP + H+ in the cytoplasm. dTTP:cytidine 5'-phosphotransferase (EC 2.7.1.48), encoded by evm.model.NODE_11607_length_184900_cov_29.551151.10 or NSV4U004677.m.21861.
- dUTP + Uridine → dUDP + H+ + UMP in the cytoplasm. dUTP:uridine 5'-phosphotransferase (EC 2.7.1.48), encoded by evm.model.NODE_11607_length_184900_cov_29.551151.10 or NSV4U004677.m.21861.
- ATP + dUDP → ADP + dUTP in the cytoplasm. ATP:dUDP phosphotransferase, encoded by NSV4U005778.m.23450.
- Cytidine + dUTP → CMP + dUDP + H+ in the cytoplasm. dUTP:cytidine 5'-phosphotransferase (EC 2.7.1.48), encoded by evm.model.NODE_11607_length_184900_cov_29.551151.10 or NSV4U004677.m.21861.
- dUTP + H2O → dUMP + H+ + Diphosphate in the cytoplasm. dUTP nucleotidohydrolase, encoded by evm.model.NODE_147_length_78878_cov_27.800312.8 or NSV4U005333.m.22823.
- ATP + dUMP → ADP + dUDP in the cytoplasm. dTMP kinase (EC 2.7.4.12, 2.7.4.13, 2.7.4.9), encoded by evm.model.NODE_9573_length_63558_cov_31.496885.4.
- dUMP + H2O → Deoxyuridine + Phosphate in the cytoplasm. 2'-Deoxyuridine 5'-monophosphate phosphohydrolase (EC 3.1.3.5, 3.1.3.89), encoded by evm.model.NODE_12961_length_10621_cov_25.004896.2.
- GTP + Uridine → GDP + H+ + UMP in the cytoplasm. GTP:uridine 5'-phosphotransferase, encoded by evm.model.NODE_11607_length_184900_cov_29.551151.10 or NSV4U004677.m.21861.
- ITP + Uridine → H+ + IDP + UMP in the cytoplasm. ITP:uridine 5'-phosphotransferase, encoded by evm.model.NODE_11607_length_184900_cov_29.551151.10 or NSV4U004677.m.21861.
- Uridine + UTP → H+ + UDP + UMP in the cytoplasm. UTP:uridine 5'-phosphotransferase (EC 2.7.1.48), encoded by evm.model.NODE_11607_length_184900_cov_29.551151.10 or NSV4U004677.m.21861.
- H+ + NADPH + Oxidized thioredoxin → NADP+ + Reduced thioredoxin in the cytoplasm. thioredoxin-disulfide reductase, cytosol, encoded by evm.model.NODE_965_length_19984_cov_39.022667.2.
- Reduced thioredoxin + UDP → dUDP + H2O + Oxidized thioredoxin in the cytoplasm. 2'-Deoxyuridine 5'-diphosphate:oxidized-thioredoxin 2'-oxidoreductase, encoded by NSV4U001064.m.15922.
- ATP + dCDP → ADP + dCTP in the mitochondrion. ATP:dCDP phosphotransferase, mitochondria, encoded by NSV4U005778.m.23450.
- ATP + dCMP → ADP + dCDP in the cytoplasm. ATP:dCMP phosphotransferase, encoded by NSV4U001512.m.16812 or evm.model.NODE_19954_length_56719_cov_39.322945.8 or NSV4U000722.m.15315.
- ATP + dTDP → ADP + dTTP in the mitochondrion. ATP:dTDP phosphotransferase, mitochondria, encoded by NSV4U005778.m.23450.
- ATP + dUDP → ADP + dUTP in the mitochondrion. ATP:dUDP phosphotransferase, mitochondria, encoded by NSV4U005778.m.23450.
- ATP + UDP → ADP + UTP in the cytoplasm. ATP:UDP phosphotransferase, encoded by NSV4U005778.m.23450.
- ATP + Ammonium + UTP → ADP + CTP + 2 H+ + Phosphate in the cytoplasm. UTP:ammonia ligase (ADP-forming), encoded by evm.model.NODE_2417_length_33708_cov_28.269609.8.
- Cytidine + UTP → CMP + H+ + UDP in the cytoplasm. UTP:cytidine 5'-phosphotransferase (EC 2.7.1.48), encoded by evm.model.NODE_11607_length_184900_cov_29.551151.10 or NSV4U004677.m.21861.
- ATP + L-Glutamine + H2O + UTP → ADP + CTP + L-Glutamate + 2 H+ + Phosphate in the cytoplasm. UTP:L-glutamine amido-ligase (ADP-forming), encoded by evm.model.NODE_2417_length_33708_cov_28.269609.8.
- H2O + UTP → H+ + Phosphate + UDP in the cytoplasm. UTP phosphohydrolase, encoded by evm.model.NODE_14518_length_58774_cov_28.934870.6.
- H2O + UTP → H+ + Diphosphate + UMP in the cytoplasm. Uridine triphosphate pyrophosphohydrolase, encoded by evm.model.NODE_147_length_78878_cov_27.800312.8.
- ATP + UDP → ADP + UTP in the mitochondrion. ATP:UDP phosphotransferase, mitochondria, encoded by NSV4U005778.m.23450.
- CMP + H2O → Cytidine + Phosphate in the cytoplasm. Cytidine-5'-monophosphate phosphohydrolase, encoded by evm.model.NODE_12961_length_10621_cov_25.004896.2.
- ATP + Cytidine → ADP + CMP + H+ in the cytoplasm. ATP:cytidine 5'-phosphotransferase, encoded by evm.model.NODE_11607_length_184900_cov_29.551151.10 or NSV4U004677.m.21861.
- Cytidine + dATP → CMP + dADP + H+ in the cytoplasm. dATP:cytidine 5'-phosphotransferase (EC 2.7.1.48), encoded by evm.model.NODE_11607_length_184900_cov_29.551151.10 or NSV4U004677.m.21861.
- Cytidine + dGTP → CMP + dGDP + H+ in the cytoplasm. dGTP:cytidine 5'-phosphotransferase (EC 2.7.1.48), encoded by evm.model.NODE_11607_length_184900_cov_29.551151.10 or NSV4U004677.m.21861.
- Cytidine + GTP → CMP + GDP + H+ in the cytoplasm. GTP:cytidine 5'-phosphotransferase, encoded by evm.model.NODE_11607_length_184900_cov_29.551151.10 or NSV4U004677.m.21861.
- Cytidine + ITP → CMP + H+ + IDP in the cytoplasm. ITP:cytidine 5'-phosphotransferase (EC 2.7.1.48), encoded by evm.model.NODE_11607_length_184900_cov_29.551151.10 or NSV4U004677.m.21861.
- Cytosine + H+ + H2O → Ammonium + Uracil in the cytoplasm. cytosine deaminase, encoded by NSV4U005760.m.23424. Closed in the default model.
- dCMP + H+ + H2O → dUMP + Ammonium in the cytoplasm. dCMP aminohydrolase, encoded by NSV4U004834.m.22130. Closed in the default model.
- dCMP + H2O → Deoxycytidine + Phosphate in the cytoplasm. 2'-Deoxycytidine 5'-monophosphate phosphohydrolase, encoded by evm.model.NODE_12961_length_10621_cov_25.004896.2.
- 2 ATP + L-Glutamine + H2O + Bicarbonate → 2 ADP + Carbamoyl phosphate + L-Glutamate + 2 H+ + Phosphate in the cytoplasm. hydrogen-carbonate:L-glutamine amido-ligase, encoded by evm.model.NODE_13541_length_57368_cov_30.726921.4.
- L-Aspartate + Carbamoyl phosphate → N-Carbamoyl-L-aspartate + Phosphate in the cytoplasm. aspartate carbamoyltransferase, cytosol (EC 2.1.3.2), encoded by evm.model.NODE_11475_length_219056_cov_29.175604.29.
- 2 ATP + L-Glutamine + H2O + Bicarbonate → 2 ADP + Carbamoyl phosphate + L-Glutamate + 2 H+ + Phosphate in the mitochondrion. hydrogen-carbonate:L-glutamine amido-ligase, mitochondria (EC 6.3.5.5), encoded by evm.model.NODE_2285_length_75441_cov_58.869011.12 and evm.model.NODE_2285_length_75441_cov_58.869011.11.
- L-Aspartate + Carbamoyl phosphate → N-Carbamoyl-L-aspartate + Phosphate in the mitochondrion. aspartate carbamoyltransferase, mitochondria (EC 2.1.3.2), encoded by evm.model.NODE_11475_length_219056_cov_29.175604.29.
- N-Carbamoyl-L-aspartate ⇌ (S)-Dihydroorotate + H+ + H2O in the mitochondrion. dihydroorotase (EC 3.5.2.3), encoded by evm.model.NODE_1707_length_42609_cov_28.435213.7.
- H+ + Orotidine 5'-phosphate → CO2 + UMP in the cytoplasm. orotidine-5'-phosphate decarboxylase, encoded by evm.model.NODE_4473_length_21500_cov_26.534931.3.
- H+ + NADPH + Oxidized thioredoxin → NADP+ + Reduced thioredoxin in the H. thioredoxin-disulfide reductase, chloroplast (EC 1.6.4.5, 1.8.1.9), encoded by NSV4U001224.m.16256 or NSV4U001224.m.16257 or NSV4U006048.m.23832.
- H2O + UDP → H+ + Phosphate + UMP in the cytoplasm. UDP phosphohydrolase, encoded by evm.model.NODE_14518_length_58774_cov_28.934870.6.

Genes: evm.model.NODE_11475_length_219056_cov_29.175604.29, NSV4U005778.m.23450, NSV4U001512.m.16812, evm.model.NODE_19954_length_56719_cov_39.322945.8, NSV4U000722.m.15315, evm.model.NODE_11607_length_184900_cov_29.551151.10, NSV4U004677.m.21861, evm.model.NODE_9573_length_63558_cov_31.496885.4, evm.model.NODE_14518_length_58774_cov_28.934870.6, evm.model.NODE_12961_length_10621_cov_25.004896.2, NSV4U005760.m.23424, NSV4U001064.m.15922, NSV4U004834.m.22130, evm.model.NODE_1707_length_42609_cov_28.435213.7, evm.model.NODE_147_length_78878_cov_27.800312.8, NSV4U005333.m.22823, evm.model.NODE_13541_length_57368_cov_30.726921.4, evm.model.NODE_2285_length_75441_cov_58.869011.12, evm.model.NODE_2285_length_75441_cov_58.869011.11, evm.model.NODE_4473_length_21500_cov_26.534931.3, evm.model.NODE_965_length_19984_cov_39.022667.2, NSV4U001224.m.16256, NSV4U001224.m.16257, NSV4U006048.m.23832, evm.model.NODE_2417_length_33708_cov_28.269609.8